AGORA2 Salmonella enterica subsp houtenae str ATCC BAA 1581: Flavonoid, isoflavonoid, and polyphenol metabolism
Organism: Salmonella enterica subsp houtenae str ATCC BAA 1581
22 reactions and 23 genes.

1. S-Adenosyl-L-methionine:zymosterol C-methyltransferase (AMZMT)
   S-Adenosyl-L-methionine + zymosterol <=> S-Adenosyl-L-homocysteine + Fecosterol + H+  (cytosol)
   Genes: WP_000816245.1 or SEHO0A_RS20345

2. S-Adenosyl-L-methionine: Cycloartenol Methyltransferase (CARTNLMT)
   S-Adenosyl-L-methionine + Cycloartenol <=> 24-Methylenecycloartanol + S-Adenosyl-L-homocysteine + H+  (cytosol)
   Genes: WP_000816245.1 or SEHO0A_RS20345

3. S-Adenosyl-L-methionine:cytochrome-c-L-lysine N6-methyltransferase (CCLYSMT)
   Protein N6,N6-dimethyl-L-lysine + S-Adenosyl-L-methionine <=> Protein N6,N6,N6-trimethyl-L-lysine + S-Adenosyl-L-homocysteine  (cytosol)
   Genes: SEHO0A_RS17590

4. S-Adenosyl-L-methionine:calmodulin-L-lysine N6-methyltransferase (CLYSMT)
   S-Adenosyl-L-methionine + Calmodulin L-lysine <=> S-Adenosyl-L-homocysteine + Calmodulin N6-methyl-L-lysine + H+  (cytosol)
   Genes: SEHO0A_RS17590

5. S-adenosyl-L-methionine:16-methoxy-2,3-dihydro-3-hydroxytabersonine N-methyltransferase (MDHHTMT)
   16-Methoxy-2,3-dihydro-3-hydroxytabersonine + S-Adenosyl-L-methionine <=> S-Adenosyl-L-homocysteine + Deacetoxyvindoline + H+  (cytosol)
   Genes: SEHO0A_RS07825 or WP_000805440.1

6. S-Adenosyl-L-methionine:5,7,4-trihydroxyflavone 4-O-methyltransferase (SMTHFMT)
   S-Adenosyl-L-methionine + Apigenin <=> Acacetin + S-Adenosyl-L-homocysteine + H+  (cytosol)
   Genes: WP_000098882.1 or SEHO0A_RS13000

7. hydroxycinnamoyl-CoA:anthocyanidin 3,5-diglucoside 5-O-glucoside-6-O-hydroxycinnamoyltransferase (HCCOAHCLT)
   Caffeoyl-CoA + Pelargonidin 3,5-di-beta-D-glucoside <=> CoA + H+ + Pelargonidin 3-glucoside 5-caffeoylglucoside  (cytosol)
   Genes: SEHO0A_RS24170

8. hydroxycinnamoyl-CoA:anthocyanidin 3,5-diglucoside 5-O-glucoside-6-O-hydroxycinnamoyltransferase (HCCOAHCMLT)
   Caffeoyl-CoA + Delphinidin 3,5-diglucoside <=> CoA + Delphinidin 3-glucoside 5-caffoyl-glucoside + H+  (cytosol)
   Genes: SEHO0A_RS24170

9. hydroxycinnamoyl-CoA:anthocyanidin 3,5-diglucoside 5-O-glucoside-6-O-hydroxycinnamoyltransferase (HCCOAHCT)
   4-coumaroyl-CoA(4-) + Pelargonidin 3,5-di-beta-D-glucoside <=> Pelargonidin 3-O-beta-D-glucoside 5-O-(6-coumaroyl-beta-D-glucoside) + CoA  (cytosol)
   Genes: SEHO0A_RS24170

10. hydroxycinnamoyl-CoA:anthocyanidin 3,5-diglucoside 5-O-glucoside-6-O-hydroxycinnamoyltransferase (HCLCOAHCT)
   4-coumaroyl-CoA(4-) + Delphinidin 3,5-diglucoside <=> Delphinidin 3-O-beta-D-glucoside 5-O-(6-coumaroyl-beta-D-glucoside) + CoA  (cytosol)
   Genes: SEHO0A_RS24170

11. hydroxycinnamoyl-CoA:anthocyanidin 3,5-diglucoside 5-O-glucoside-6-O-hydroxycinnamoyltransferase (HCMLCOAHCLT)
   Caffeoyl-CoA + Cyanin <=> Cyanidin 3-glucoside 5-caffeoylglucoside + CoA + H+  (cytosol)
   Genes: SEHO0A_RS24170

12. hydroxycinnamoyl-CoA:anthocyanidin 3,5-diglucoside 5-O-glucoside-6-O-hydroxycinnamoyltransferase (HCMLCOAHCT)
   4-coumaroyl-CoA(4-) + Cyanin <=> Cyanidin 3-O-beta-D-glucoside 5-O-(6-coumaroyl-beta-D-glucoside) + CoA  (cytosol)
   Genes: SEHO0A_RS24170

13. Kievitone-hydrate hydro-lyase (KVTNHHL)
   Kievitone hydrate <=> H2O + Kievitone  (cytosol)
   Genes: SEHO0A_RS14480 or SEHO0A_RS28400

14. 4-Methylumbelliferyl-acetate acylhydrolase (MBFRLAAH)
   4-Methylumbelliferyl acetate + H2O <=> Acetate + H+ + Hymecromone  (cytosol)
   Genes: WP_000801771.1 or SEHO0A_RS09035

15. Malonyl-CoA:anthranilate N-malonyltransferase (MCOAMT)
   anthranilate + Malonyl-CoA <=> CoA + N-Malonylanthranilate  (cytosol)
   Genes: SEHO0A_RS07940 or WP_001186671.1

16. (R)-mandelate:NAD+ 2-oxidoreductase (MNDLTOR)
   NAD+ + (R)-Mandelate <=> Benzoylformate + H+ + NADH  (cytosol)
   Genes: WP_001289141.1 or WP_001664665.1 or SEHO0A_RS22840

17. quercetin:oxygen 2,3-oxidoreductase (decyclizing) (QRCTNOR)
   O2 + Quercetin <=> 2-Protocatechoylphloroglucinolcarboxylate + carbon monoxide  (cytosol)
   Genes: WP_000639783.1 or WP_000809964.1

18. (R)-(+)-Citronellal:NAD+ Oxidoreductase (RCTRNLOR)
   H2O + NAD+ + (R)-(+)-Citronellal <=> Citronellate + 2 H+ + NADH  (cytosol)
   Genes: SEHO0A_RS22840 or WP_001664665.1 or WP_001289141.1

19. (S)-(-)-Citronellal:NAD+ Oxidoreductase (SCTRNLOR)
   H2O + NAD+ + (S)-3,7-Dimethyloct-6-enal <=> Citronellate + 2 H+ + NADH  (cytosol)
   Genes: WP_001289141.1 or WP_001664665.1 or SEHO0A_RS22840

20. UDPglucose:trans-cinnamate beta-D-glucosyltransferase (TCNMTGT)
   trans-Cinnamate + UDPglucose <=> trans-Cinnamoyl beta-D-glucoside + UDP  (cytosol)
   Genes: WP_000183610.1

21. violaxanthin-neoxanthin isomerase (epoxide-opening) (VXNTHNNI)
   Violaxanthin <=> Neoxanthin  (cytosol)
   Genes: WP_000942333.1 or SEHO0A_RS10220 or SEHO0A_RS27555

22. violaxanthin-neoxanthin isomerase (epoxide-opening) (VXTHNNXI)
   9-cis-Neoxanthin <=> 9-cis-Violaxanthin  (cytosol)
   Genes: SEHO0A_RS27555 or SEHO0A_RS10220 or WP_000942333.1

Genes: WP_000816245.1, SEHO0A_RS20345, SEHO0A_RS17590, SEHO0A_RS24170, SEHO0A_RS14480, SEHO0A_RS28400, WP_000801771.1, SEHO0A_RS09035, SEHO0A_RS07940, WP_001186671.1, SEHO0A_RS07825, WP_000805440.1, WP_001289141.1, WP_001664665.1, SEHO0A_RS22840, WP_000639783.1, WP_000809964.1, WP_000098882.1, SEHO0A_RS13000, WP_000183610.1, WP_000942333.1, SEHO0A_RS10220, SEHO0A_RS27555